De Novo Triacylglycerol Biosynthesis TG(a-25:0/20:0/i-12:0) (PW164829)

Organism: Bos taurus
Category: Metabolic
Propagated by homology from PW039917

Description:
A triglyceride (TG, triacylglycerol, TAG, or triacylglyceride) is an ester derived from glycerol and three fatty acids. Triglycerides are the main constituents of body fat in humans and other animals, as well as vegetable fat. They are also present in the blood to enable the bidirectional transference of adipose fat and blood glucose from the liver, and are a major component of human skin oils. (Wikipedia) De novo biosynthesis of triglycerides is also known as the phosphatidic acid pathway, and it is mainly associated with the liver and adipose tissue. All membrane-localized enzymes are coloured dark green in the image. First, dihydroxyacetone phosphate (or glycerone phosphate) from glycolysis is used by the cytosolic enzyme glycerol-3-phosphate dehydrogenase [NAD(+)] to synthesize sn-glycerol 3-phosphate. Second, the mitochondrial outer membrane enzyme glycerol-3-phosphate acyltransferase esterifies an acyl-group to the sn-1 position of sn-glycerol 3-phosphate to form 1-acyl-sn-glycerol 3-phosphate (lysophosphatidic acid or LPA). The next three steps are localized to the endoplasmic reticulum membrane. The enzyme 1-acyl-sn-glycerol-3-phosphate acyltransferase converts LPA into phosphatidic acid (1,2-diacyl-sn-glycerol 3-phosphate) by esterifying an acyl-group to the sn-2 position of the glycerol backbone. Next, magnesium-dependent phosphatidate phosphatase catalyzes the conversion of phosphatidic acid into diacylglycerol. Last, the enzyme diacylglycerol O-acyltransferase synthesizes triacylglycerol from diacylglycerol and a fatty acyl-CoA.

Reactions among these elements:
1. Dihydroxyacetone phosphate + NADH => Glycerol 3-phosphate + NAD; enzyme: Glycerol-3-phosphate dehydrogenase [NAD(+)], cytoplasmic (GPD1)
2. Anteisopentacosanoyl-CoA + Glycerol 3-phosphate => Coenzyme A + LysoPA(a-25:0/0:0); enzyme: Glycerol-3-phosphate acyltransferase (GNPAT)
3. LysoPA(a-25:0/0:0) + Eicosanoyl-CoA => Coenzyme A + PA(a-25:0/20:0); enzyme: 1-Acyl-sn-glycerol-3-phosphate acyltransferase
4. PA(a-25:0/20:0) + Water => DG(a-25:0/20:0/0:0) + Phosphate; enzyme: Phosphatidate phosphatase
5. DG(a-25:0/20:0/0:0) + Isododecanoyl-CoA => TG(a-25:0/20:0/i-12:0) + Coenzyme A; enzyme: Diacylglycerol O-acyltransferase

Proteins:
Glycerol-3-phosphate dehydrogenase [NAD(+)], cytoplasmic (GPD1, Q5EA88)

Metabolites:
Anteisopentacosanoyl-CoA; Coenzyme A; DG(a-25:0/20:0/0:0); Dihydroxyacetone phosphate; Eicosanoyl-CoA; Glycerol 3-phosphate; Hydrogen Ion; Isododecanoyl-CoA; LysoPA(a-25:0/0:0); NAD; NADH; PA(a-25:0/20:0); Phosphate; TG(a-25:0/20:0/i-12:0); Water